Beta oxidation of even-chain fatty acids (peroxisomal) in Homo sapiens
Subsystem of Generic genome-scale metabolic model of Homo sapiens (QuantitativeBiology/ai-hackathon-humangem), a genome-scale metabolic model of Homo sapiens. It holds 48 reactions and 10 genes.

- 12,15,18,21-tetracosatetraenoyl-CoA + 11 CoA + 7 FAD + 11 H2O + 11 NAD+ → 12 acetyl-CoA + 7 FADH2 + 11 H+ + 11 NADH in the peroxisome. 12,15,18,21-tetracosatetraenoyl-CoA oxidation, no gene assigned.
- (9Z,12Z,15Z,18Z,21Z)-tetracosapentaenoyl-CoA + 11 CoA + 6 FAD + 11 H2O + 11 NAD+ → 12 acetyl-CoA + 6 FADH2 + 11 H+ + 11 NADH in the peroxisome. (9Z,12Z,15Z,18Z,21Z)-tetracosapentaenoyl-CoA oxidation, no gene assigned.
- (9Z,12Z,15Z,18Z)-tetracosatetraenoyl-CoA + 11 CoA + 11 FAD + 11 H2O + 11 NAD+ → 12 acetyl-CoA + 11 FADH2 + 3 H+ + 11 NADH in the peroxisome. (9Z,12Z,15Z,18Z)-tetracosatetraenoyl-CoA oxidation, no gene assigned.
- FAD + hexacosanoyl-CoA → (2E)-hexacosenoyl-CoA + FADH2 in the peroxisome. acyl-CoA oxidase (hexacosanoyl-CoA) (EC 1.3.3.6), encoded by ACOX3 or ACOX1. PMID 7876265, 17458872.
- (2E)-hexacosenoyl-CoA + H2O → 3-hydroxyhexacosanoyl-CoA in the peroxisome. enoyl-CoA hydratase ((2E)-hexacosenoyl-CoA) (EC 4.2.1.17), encoded by HADHA and EHHADH and ECI1. PMID 16385454, 8902629, 9089413.
- 3-hydroxyhexacosanoyl-CoA + NAD+ → 3-oxohexacosanoyl-CoA + H+ + NADH in the peroxisome. 3-hydroxyacyl-CoA dehydrogenase (3-hydroxyhexacosanoyl-CoA) (EC 1.1.1.35, 1.1.1.211), encoded by ACAA1 and EHHADH and HSD17B4. PMID 16385454, 8902629, 9089413.
- 3-oxohexacosanoyl-CoA + CoA → acetyl-CoA + tetracosanoyl-CoA in the peroxisome. acetyl-CoA C-acyltransferase (3-oxohexacosanoyl-CoA) (EC 2.3.1.16), encoded by ACAA1 and MYO5B. PMID 1679347.
- FAD + tetracosanoyl-CoA → (2E)-tetracosenoyl-CoA + FADH2 in the peroxisome. acyl-CoA oxidase (tetracosanoyl-CoA) (EC 1.3.3.6), encoded by ACOX3 or ACOX1.
- (2E)-tetracosenoyl-CoA + H2O → 3-hydroxytetracosanoyl-CoA in the peroxisome. enoyl-CoA hydratase ((2E)-tetracosenoyl-CoA) (EC 4.2.1.17), encoded by HADHA and EHHADH and ECI1 and ECI2.
- 3-hydroxytetracosanoyl-CoA + NAD+ → 3-oxotetracosanoyl-CoA + H+ + NADH in the peroxisome. 3-hydroxyacyl-CoA dehydrogenase (3-hydroxytetracosanoyl-CoA) (EC 1.1.1.35, 1.1.1.211), encoded by ACAA1 and EHHADH and HSD17B4.
- 3-oxotetracosanoyl-CoA + CoA → acetyl-CoA + docosanoyl-CoA in the peroxisome. acetyl-CoA C-acyltransferase (3-oxotetracosanoyl-CoA) (EC 2.3.1.16), encoded by ACAA1 and MYO5B.
- docosanoyl-CoA + FAD → (2E)-docosenoyl-CoA + FADH2 in the peroxisome. acyl-CoA oxidase (docosanoyl-CoA) (EC 1.3.3.6), encoded by ACOX3 or ACOX1.
- (2E)-docosenoyl-CoA + H2O → 3-hydroxydocosanoyl-CoA in the peroxisome. enoyl-CoA hydratase ((2E)-docosenoyl-CoA) (EC 4.2.1.17), encoded by EHHADH or HSD17B4.
- 3-hydroxydocosanoyl-CoA + NAD+ → 3-oxodocosanoyl-CoA + H+ + NADH in the peroxisome. 3-hydroxyacyl-CoA dehydrogenase (3-hydroxydocosanoyl-CoA) (EC 1.1.1.35, 1.1.1.211), encoded by ACAA1 and EHHADH and HSD17B4.
- 3-oxodocosanoyl-CoA + CoA → acetyl-CoA + eicosanoyl-CoA in the peroxisome. acetyl-CoA C-acyltransferase (3-oxodocosanoyl-CoA) (EC 2.3.1.16), encoded by ACAA1 and MYO5B.
- eicosanoyl-CoA + FAD → (2E)-eicosenoyl-CoA + FADH2 in the peroxisome. acyl-CoA oxidase (eicosanoyl-CoA) (EC 1.3.3.6), encoded by ACOX3 or ACOX1.
- (2E)-eicosenoyl-CoA + H2O → 3-hydroxyeicosanoyl-CoA in the peroxisome. enoyl-CoA hydratase ((2E)-eicosenoyl-CoA) (EC 4.2.1.17), encoded by HADHA and EHHADH and ECI1 and ECI2.
- 3-hydroxyeicosanoyl-CoA + NAD+ → 3-oxoeicosanoyl-CoA + H+ + NADH in the peroxisome. 3-hydroxyacyl-CoA dehydrogenase (3-hydroxyeicosanoyl-CoA) (EC 1.1.1.35, 1.1.1.211), encoded by ACAA1 and EHHADH and HSD17B4.
- 3-oxoeicosanoyl-CoA + CoA → acetyl-CoA + stearoyl-CoA in the peroxisome. acetyl-CoA C-acyltransferase (3-oxoeicosanoyl-CoA) (EC 2.3.1.16), encoded by ACAA1 and MYO5B.
- FAD + stearoyl-CoA → (2E)-octadecenoyl-CoA + FADH2 in the peroxisome. acyl-CoA oxidase (stearoyl-CoA) (EC 1.3.3.6), encoded by ACOX3 or ACOX1.
- (2E)-octadecenoyl-CoA + H2O → 3-hydroxyoctadecanoyl-CoA in the peroxisome. enoyl-CoA hydratase ((2E)-octadecenoyl-CoA) (EC 4.2.1.17), encoded by HADHA and EHHADH and ECI1 and ECI2.
- 3-hydroxyoctadecanoyl-CoA + NAD+ → 3-oxooctadecanoyl-CoA + H+ + NADH in the peroxisome. 3-hydroxyacyl-CoA dehydrogenase (3-hydroxyoctadecanoyl-CoA) (EC 1.1.1.35, 1.1.1.211), encoded by ACAA1 and EHHADH and HSD17B4.
- 3-oxooctadecanoyl-CoA + CoA → acetyl-CoA + palmitoyl-CoA in the peroxisome. acetyl-CoA C-acyltransferase (3-oxooctadecanoyl-CoA) (EC 2.3.1.16), encoded by ACAA1 and MYO5B.
- FAD + palmitoyl-CoA → (2E)-hexadecenoyl-CoA + FADH2 in the peroxisome. acyl-CoA oxidase (palmitoyl-CoA) (EC 1.3.3.6), encoded by ACOX3 or ACOX1. PMID 17603022, 6240978, 7876265.
- (2E)-hexadecenoyl-CoA + H2O → (S)-3-hydroxyhexadecanoyl-CoA in the peroxisome. (S)-3-Hydroxyhexadecanoyl-CoA hydro-lyase (EC 4.2.1.17), encoded by HADHA and EHHADH and ECI1 and ECI2. PMID 8012501, 8188243.
- (S)-3-hydroxyhexadecanoyl-CoA + NAD+ → 3-oxopalmitoyl-CoA + H+ + NADH in the peroxisome. (S)-3-Hydroxyhexadecanoyl-CoA:NAD+ oxidoreductase (EC 1.1.1.35, 1.1.1.211), encoded by ACAA1 and EHHADH and HSD17B4. PMID 10231530, 10329704, 1550553, 1651711, 7150615, 8188243, 8687463, 9553139.
- 3-oxopalmitoyl-CoA + CoA → acetyl-CoA + myristoyl-CoA in the peroxisome. myristoyl-CoA:acetylCoA C-myristoyltransferase (EC 2.3.1.16), encoded by ACAA1 and MYO5B. PMID 10706581, 1121274, 1679347, 3194209, 6378901, 8241273.
- FAD + myristoyl-CoA → (2E)-tetradecenoyl-CoA + FADH2 in the peroxisome. acyl-CoA oxidase (myristoyl-CoA) (EC 1.3.3.6), encoded by ACOX3 or ACOX1. PMID 17603022, 6240978, 7876265.
- (2E)-tetradecenoyl-CoA + H2O → (S)-3-hydroxytetradecanoyl-CoA in the peroxisome. (S)-3-Hydroxytetradecanoyl-CoA hydro-lyase (EC 4.2.1.17), encoded by HADHA and EHHADH and ECI1 and ECI2. PMID 8012501, 8188243.
- (S)-3-hydroxytetradecanoyl-CoA + NAD+ → 3-oxotetradecanoyl-CoA + H+ + NADH in the peroxisome. (S)-3-Hydroxytetradecanoyl-CoA:NAD+ oxidoreductase (EC 1.1.1.35, 1.1.1.211), encoded by ACAA1 and EHHADH and HSD17B4. PMID 10231530, 10329704, 1550553, 1651711, 7150615, 8188243, 8687463, 9553139.
- 3-oxotetradecanoyl-CoA + CoA → acetyl-CoA + lauroyl-CoA in the peroxisome. Lauroyl-CoA:acetyl-CoA C-acyltransferase (EC 2.3.1.16), encoded by ACAA1 and MYO5B. PMID 1121274, 1679347, 3194209, 6378901, 8241273.
- FAD + lauroyl-CoA → (2E)-dodecenoyl-CoA + FADH2 in the peroxisome. acyl-CoA oxidase (lauroyl-CoA) (EC 1.3.3.6), encoded by ACOX3 or ACOX1. PMID 17603022, 6240978, 7876265.
- (2E)-dodecenoyl-CoA + H2O → (S)-3-hydroxydodecanoyl-CoA in the peroxisome. (S)-3-Hydroxydodecanoyl-CoA hydro-lyase (EC 4.2.1.17), encoded by HADHA and EHHADH and ECI1 and ECI2. PMID 8012501, 8188243.
- (S)-3-hydroxydodecanoyl-CoA + NAD+ → 3-oxododecanoyl-CoA + H+ + NADH in the peroxisome. (S)-3-hydroxydodecanoyl-CoA:NAD+ oxidoreductase (EC 1.1.1.35, 1.1.1.211), encoded by ACAA1 and EHHADH and HSD17B4. PMID 10231530, 10329704, 1550553, 1651711, 7150615, 8188243, 8687463, 9553139.
- 3-oxododecanoyl-CoA + CoA → acetyl-CoA + decanoyl-CoA in the peroxisome. Decanoyl-CoA:acetyl-CoA C-acyltransferase (EC 2.3.1.16), encoded by ACAA1 and MYO5B. PMID 1121274, 1679347, 3194209, 6378901, 8241273.
- decanoyl-CoA + FAD → (2E)-decenoyl-CoA + FADH2 in the peroxisome. acyl-CoA oxidase (decanoyl-CoA) (EC 1.3.3.6), encoded by ACOX3 or ACOX1. PMID 17603022, 6240978, 7876265.
- (2E)-decenoyl-CoA + H2O → (S)-hydroxydecanoyl-CoA in the peroxisome. (S)-Hydroxydecanoyl-CoA hydro-lyase (EC 4.2.1.17), encoded by EHHADH or HSD17B4. PMID 8012501, 8188243.
- (S)-hydroxydecanoyl-CoA + NAD+ → 3-oxodecanoyl-CoA + H+ + NADH in the peroxisome. (S)-hydroxydecanoyl-CoA:NAD+ oxidoreductase (EC 1.1.1.35, 1.1.1.211), encoded by ACAA1 and EHHADH and HSD17B4. PMID 10231530, 10329704, 1550553, 1651711, 7150615, 8188243, 8687463, 9553139.
- 3-oxodecanoyl-CoA + CoA → acetyl-CoA + octanoyl-CoA in the peroxisome. Octanoyl-CoA:acetyl-CoA C-acyltransferase (EC 2.3.1.16), encoded by ACAA1 or SCP2. PMID 1121274, 1679347, 3194209, 6378901, 8241273.
- FAD + octanoyl-CoA → (2E)-octenoyl-CoA + FADH2 in the peroxisome. acyl-CoA oxidase (octanoyl-CoA) (EC 1.3.3.6), encoded by ACOX3 or ACOX1. PMID 13295225, 3597357.
- (2E)-octenoyl-CoA + H2O → (S)-hydroxyoctanoyl-CoA in the peroxisome. (S)-Hydroxyoctanoyl-CoA hydro-lyase (EC 4.2.1.17), encoded by HADHA and EHHADH and ECI1 and ECI2. PMID 8012501, 8188243, 13295248.
- (S)-hydroxyoctanoyl-CoA + NAD+ → 3-oxooctanoyl-CoA + H+ + NADH in the peroxisome. (S)-hydroxyoctanoyl-CoA:NAD+ oxidoreductase (EC 1.1.1.35, 1.1.1.211), encoded by ACAA1 and EHHADH and HSD17B4. PMID 10231530, 10329704, 1550553, 1651711, 7150615, 8188243, 8687463, 9553139, 8687463.
- 3-oxooctanoyl-CoA + CoA → acetyl-CoA + hexanoyl-CoA in the peroxisome. Hexanoyl-CoA:acetyl-CoA C-acyltransferase (EC 2.3.1.16), encoded by ACAA1 and MYO5B. PMID 1121274, 1679347, 3194209, 6378901, 8241273, 1550553.
- FAD + hexanoyl-CoA → (2E)-hexenoyl-CoA + FADH2 in the peroxisome. acyl-CoA oxidase (hexanoyl-CoA) (EC 1.3.3.6), encoded by ACOX3 or ACOX1. PMID 13295225, 3597357.
- (2E)-hexenoyl-CoA + H2O → (S)-hydroxyhexanoyl-CoA in the peroxisome. (S)-Hydroxyhexanoyl-CoA hydro-lyase (EC 4.2.1.17), encoded by HADHA and EHHADH and ECI1 and ECI2. PMID 8012501, 8188243, 13295248.
- (S)-hydroxyhexanoyl-CoA + NAD+ → 3-oxohexanoyl-CoA + H+ + NADH in the peroxisome. (S)-hydroxyhexanoyl-CoA:NAD+ oxidoreductase (EC 1.1.1.35, 1.1.1.211), encoded by ACAA1 and EHHADH and HSD17B4. PMID 10231530, 10329704, 1550553, 1651711, 7150615, 8188243, 8687463, 9553139, 8687463.
- 3-oxohexanoyl-CoA + CoA → acetyl-CoA + butyryl-CoA in the peroxisome. butanoyl-CoA:acetyl-CoA C-butanoyltransferase (EC 2.3.1.16), encoded by ACAA1 and MYO5B. PMID 10806397, 1121274, 1679347, 1735445, 1979337, 2048733, 3194209, 6378901, 8241273, 1550553.
- (S)-3-hydroxybutyryl-CoA + NAD+ → acetoacetyl-CoA + H+ + NADH in the peroxisome. (S)-3-Hydroxybutanoyl-CoA:NAD+ oxidoreductase (EC 1.1.1.35, 1.1.1.211), encoded by ACAA1 and EHHADH and HSD17B4. PMID 10231530, 10329704, 1651711, 1735445, 6773478, 7150615, 8188243, 8687463, 9553139, 8687463, 10231530.

Genes: ACOX3, ACOX1, HADHA, EHHADH, ECI1, ACAA1, HSD17B4, MYO5B, ECI2, SCP2